One subsystem of . (ModelSEED/MicrobiomeNotebooks), a genome-scale metabolic model of Roseburia intestinalis: 11 reactions and 9 genes.
The model file names no subsystems; reactions are grouped by the subsystem or pathway that their identifiers have in BiGG, VMH, KEGG or MetaCyc, so a group may be only a fragment of its pathway.

- NADP + 5-Methyltetrahydrofolate <-> NADPH + H+ + 5-10-Methylenetetrahydrofolate in the cytosol. 5-methyltetrahydrofolate:NADP+ oxidoreductase (EC 1.5.1.20), encoded by GGDGDE_07755.
- NADP + 5-10-Methylenetetrahydrofolate <-> NADPH + 5-10-Methenyltetrahydrofolate in the cytosol. 5,10-methylenetetrahydrofolate:NADP+ oxidoreductase (EC 1.5.1.5), encoded by GGDGDE_05515.
- H2O + 5-10-Methenyltetrahydrofolate <-> H+ + 10-Formyltetrahydrofolate in the cytosol. 5,10-Methenyltetrahydrofolate 5-hydrolase(decyclizing) (EC 3.5.4.9), encoded by GGDGDE_05515.
- NH3 + 5-10-Methenyltetrahydrofolate -> 2 H+ + 5-Formiminotetrahydrofolate in the cytosol. 5-Formiminotetrahydrofolate ammonia-lyase (cyclizing) (EC 4.3.1.4), encoded by GGDGDE_05520.
- 2 H+ + Tetrahydrofolate + N-Formyl-GAR <-> H2O + 5-10-Methenyltetrahydrofolate + GAR in the cytosol. rxn03005 (EC 2.1.2.2), encoded by GGDGDE_00165 or GGDGDE_05310.
- H2O + 5-10-Methenyltetrahydrofolate <-> H+ + 5-Formyltetrahydrofolate in the cytosol. S-Aminomethyldihydrolipoylprotein:(6S)-tetrahydrofolate aminomethyltransferase (ammonia-forming) (EC 2.1.2.10), encoded by GGDGDE_04520.
- ATP + 5-Formyltetrahydrofolate -> ADP + Phosphate + 5-10-Methenyltetrahydrofolate in the cytosol. 5-Formyltetrahydrofolate cyclo-ligase (ADP-forming) (EC 6.3.3.2), encoded by GGDGDE_09095.
- NAD + 5-Methyltetrahydrofolate <-> NADH + H+ + 5-10-Methylenetetrahydrofolate in the cytosol. 5-methyltetrahydrofolate:NAD+ oxidoreductase (EC 1.5.1.20), encoded by GGDGDE_07755.
- ATP + Formate + Tetrahydrofolate -> ADP + Phosphate + 10-Formyltetrahydrofolate in the cytosol. Formate:tetrahydrofolate ligase (ADP-forming) (EC 6.3.4.3), encoded by GGDGDE_09865.
- NADP + Tetrahydrofolate <-> NADPH + H+ + Dihydrofolate in the cytosol. 5,6,7,8-Tetrahydrofolate:NADP+ oxidoreductase (EC 1.5.1.3), encoded by GGDGDE_04705.
- NADP + Dihydrofolate <-> NADPH + H+ + Folate in the cytosol. Dihydrofolate:NADP+ oxidoreductase (EC 1.5.1.3), encoded by GGDGDE_04705.

Subsystem: One carbon pool by folate